Reactions with no subsystem in an organism or community that the file does not name (part 1 of 8)
Subsystem of ectogem-1.0 (pwendering/respiration_modelling), a genome-scale metabolic model of an organism or community that the file does not name. It holds 1866 reactions.

1. metacyc:RXN-8631 (META42158)
   metacyc:FRU1P -> metacyc:GLYCERALD + metacyc:DIHYDROXY-ACETONE-PHOSPHATE  (cell)

2. metacyc:SEDOBISALDOL-RXN (META42980)
   metacyc:ERYTHROSE-4P + metacyc:DIHYDROXY-ACETONE-PHOSPHATE <-> metacyc:D-SEDOHEPTULOSE-1-7-P2  (cell)

3. metacyc:SEDOHEPTULOSE-BISPHOSPHATASE-RXN (META44171)
   metacyc:D-SEDOHEPTULOSE-1-7-P2 + metacyc:WATER -> metacyc:D-SEDOHEPTULOSE-7-P + metacyc:Pi  (cell)

4. metacyc:RXN-14213 (META41970)
   metacyc:TDP + metacyc:WATER <-> metacyc:TMP + metacyc:Pi + metacyc:PROTON  (cell)

5. metacyc:2.5.1.19-RXN (META41997)
   metacyc:SHIKIMATE-5P + metacyc:PHOSPHO-ENOL-PYRUVATE <-> metacyc:Pi + metacyc:3-ENOLPYRUVYL-SHIKIMATE-5P  (cell)

6. metacyc:CHORISMATE-SYNTHASE-RXN (META42446)
   metacyc:3-ENOLPYRUVYL-SHIKIMATE-5P <-> metacyc:CHORISMATE + metacyc:Pi  (cell)

7. metacyc:GLYCOPHOSPHORYL-RXN (META42121)
   metacyc:Pi + metacyc:Glycogens <-> metacyc:GLC-1-P + metacyc:CPD0-971  (cell)

8. metacyc:RXN0-5146 (META49229)
   metacyc:WATER + metacyc:CPD0-971 -> metacyc:MALTOTETRAOSE + metacyc:CPD0-1027  (cell)

9. metacyc:AMYLOMALT-RXN (META46206)
   metacyc:MALTOSE + metacyc:MALTOTRIOSE <-> metacyc:GLC + metacyc:MALTOTETRAOSE  (cell)

10. metacyc:RXN0-5182 (META50798)
   metacyc:MALTOTETRAOSE + metacyc:Pi <-> metacyc:MALTOTRIOSE + metacyc:GLC-1-P  (cell)

11. metacyc:RXN-10639 (META42773)
   metacyc:GLC-1-P -> metacyc:CPD-448  (cell)

12. metacyc:PHOSPHOGLUCMUT-RXN (META44406)
   metacyc:GLC-1-P <-> metacyc:ALPHA-GLC-6-P  (cell)

13. metacyc:TREHALOSE6PSYN-RXN (META43072)
   metacyc:UDP-GLUCOSE + metacyc:ALPHA-GLC-6-P -> metacyc:UDP + metacyc:TREHALOSE-6P + metacyc:PROTON  (cell)

14. metacyc:RXN0-5224 (META41806)
   metacyc:PROTON + metacyc:HCO3 <-> metacyc:CARBON-DIOXIDE + metacyc:WATER  (cell)

15. Kegg:R08190 (KEGG01)
   metacyc:CPD-12646 + metacyc:WATER <-> metacyc:CO-A + metacyc:CPD-13814  (cell)

16. Kegg:R08184 (KEGG02)
   metacyc:CPD-10279 + metacyc:WATER <-> metacyc:CO-A + metacyc:DOCOSANOATE  (cell)

17. metacyc:ACETYL-COA-ACETYLTRANSFER-RXN (META41797)
   2 metacyc:ACETYL-COA <-> metacyc:ACETOACETYL-COA + metacyc:CO-A  (cell)

18. metacyc:ACETALD-DEHYDROG-RXN (META42002)
   metacyc:ACETALD + metacyc:NAD + metacyc:CO-A <-> metacyc:NADH + metacyc:PROTON + metacyc:ACETYL-COA  (cell)

19. metacyc:MALSYN-RXN (META42851)
   metacyc:GLYOX + metacyc:ACETYL-COA + metacyc:WATER -> metacyc:PROTON + metacyc:MAL + metacyc:CO-A  (cell)

20. metacyc:BUTYRATE--COA-LIGASE-RXN (META42025)
   metacyc:Carboxylates + metacyc:ATP + metacyc:CO-A -> metacyc:AMP + metacyc:ACYL-COA + metacyc:PPI  (cell)

21. metacyc:RXN1F-144 (META42453)
   2 metacyc:GERANYLGERANYL-PP <-> metacyc:PHYTOENE + 2 metacyc:PPI  (cell)

22. metacyc:RXN-13323 (META42541)
   2 metacyc:CPD0-1028 <-> metacyc:CPD-12321 + 2 metacyc:PPI  (cell)

23. metacyc:SULFATE-ADENYLYLTRANS-RXN (META42938)
   metacyc:ATP + metacyc:PROTON + metacyc:SULFATE <-> metacyc:PPI + metacyc:APS  (cell)

24. metacyc:ADENYLYLSULFATE-REDUCTASE-RXN (META43567)
   metacyc:AMP + 2 metacyc:PROTON + metacyc:SO3 + metacyc:Acceptor <-> metacyc:Donor-H2 + metacyc:APS  (cell)

25. metacyc:ADENYLYLSULFKIN-RXN (META44054)
   metacyc:ATP + metacyc:APS <-> metacyc:ADP + metacyc:PROTON + metacyc:PAPS  (cell)

26. metacyc:HEPARITIN-SULFOTRANSFERASE-RXN (META42073)
   metacyc:PAPS + metacyc:HEPARIN-GLUCOSAMINE -> metacyc:3-5-ADP + metacyc:Heparan-sulfate-D-GlcNS  (cell)

27. metacyc:325-BISPHOSPHATE-NUCLEOTIDASE-RXN (META43814)
   metacyc:WATER + metacyc:3-5-ADP -> metacyc:Pi + metacyc:AMP  (cell)

28. metacyc:3.6.4.11-RXN (META42247)
   metacyc:ATP + metacyc:WATER <-> metacyc:ADP + metacyc:Pi + metacyc:PROTON  (cell)

29. metacyc:SUCCINATE--COA-LIGASE-GDP-FORMING-RXN (META42360)
   metacyc:GTP + metacyc:SUC + metacyc:CO-A <-> metacyc:Pi + metacyc:GDP + metacyc:SUC-COA  (cell)

30. metacyc:SUCCCOASYN-RXN (META47390)
   metacyc:ATP + metacyc:SUC + metacyc:CO-A <-> metacyc:ADP + metacyc:SUC-COA + metacyc:Pi  (cell)

31. metacyc:RXN0-1147 (META52958)
   metacyc:PROTON + metacyc:SUC-COA + metacyc:Oxo-glutarate-dehydrogenase-DH-lipoyl <-> metacyc:Oxo-glutarate-dehydro-suc-DH-lipoyl + metacyc:CO-A  (cell)

32. metacyc:RXN-9835 (META42217)
   metacyc:CO-A + metacyc:CPD-10600 -> metacyc:ACETYL-COA + metacyc:CPD-201  (cell)

33. metacyc:RXN0-6948 (META42919)
   metacyc:MET + metacyc:ACETYL-COA <-> metacyc:CPD0-2015 + metacyc:CO-A + metacyc:PROTON  (cell)

34. metacyc:RXN-12710 (META42299)
   metacyc:CPD-13699 + metacyc:CO-A -> metacyc:CPD-13700 + metacyc:ACETYL-COA  (cell)

35. metacyc:ACETYL-COA-CARBOXYLTRANSFER-RXN (META42971)
   metacyc:ATP + metacyc:HCO3 + metacyc:ACETYL-COA -> metacyc:ADP + metacyc:Pi + metacyc:PROTON + metacyc:MALONYL-COA  (cell)

36. metacyc:RXN-7645 (META42186)
   3 metacyc:PROTON + metacyc:CINNAMOYL-COA + 3 metacyc:MALONYL-COA -> 3 metacyc:CARBON-DIOXIDE + 4 metacyc:CO-A + metacyc:CPD-6993  (cell)

37. metacyc:RXN-7647 (META43103)
   metacyc:CPD-6993 -> metacyc:CPD-6991 + metacyc:PROTON  (cell)

38. metacyc:PGLYCDEHYDROG-RXN (META41828)
   metacyc:G3P + metacyc:NAD <-> metacyc:NADH + metacyc:PROTON + metacyc:3-P-HYDROXYPYRUVATE  (cell)

39. metacyc:PSERTRANSAM-RXN (META47141)
   metacyc:3-P-SERINE + metacyc:2-KETOGLUTARATE <-> metacyc:GLT + metacyc:3-P-HYDROXYPYRUVATE  (cell)

40. metacyc:ACETYLORNTRANSAM-RXN (META42506)
   metacyc:N-ALPHA-ACETYLORNITHINE + metacyc:2-KETOGLUTARATE <-> metacyc:GLT + metacyc:CPD-469  (cell)

41. metacyc:N-ACETYLGLUTPREDUCT-RXN (META45925)
   metacyc:NADP + metacyc:Pi + metacyc:CPD-469 <-> metacyc:NADPH + metacyc:PROTON + metacyc:N-ACETYL-GLUTAMYL-P  (cell)

42. metacyc:ACETYLGLUTKIN-RXN (META50348)
   metacyc:ATP + metacyc:ACETYL-GLU <-> metacyc:ADP + metacyc:N-ACETYL-GLUTAMYL-P  (cell)

43. metacyc:GLYCEROL-KIN-RXN (META42128)
   metacyc:ATP + metacyc:GLYCEROL <-> metacyc:ADP + metacyc:GLYCEROL-3P + metacyc:PROTON  (cell)

44. metacyc:RXN0-5387 (META41855)
   metacyc:NADPH + 3 metacyc:PROTON + metacyc:CPD0-1156 <-> metacyc:NADP + metacyc:CPD0-1157  (cell)

45. metacyc:TROPINE-DEHYDROGENASE-RXN (META42059)
   metacyc:NADP + metacyc:TROPINE <-> metacyc:NADPH + metacyc:PROTON + metacyc:TROPINONE  (cell)

46. metacyc:TROPINONE-REDUCTASE-RXN (META43534)
   metacyc:NADPH + metacyc:PROTON + metacyc:TROPINONE -> metacyc:NADP + metacyc:PSEUDOTROPINE  (cell)

47. metacyc:1.3.99.5-RXN (META42162)
   metacyc:3-Oxo-5-Alpha-Steroids + metacyc:NADP <-> metacyc:3-Oxo-Delta-4-Steroids + metacyc:PROTON + metacyc:NADPH  (cell)

48. metacyc:RXN-7784 (META41862)
   metacyc:CPD-7087 + 2 metacyc:PROTON + metacyc:NADPH -> metacyc:CPD-7088 + metacyc:NADP  (cell)

49. metacyc:SULFITE-REDUCT-RXN (META42356)
   3 metacyc:NADP + metacyc:HS + 3 metacyc:WATER <-> 3 metacyc:NADPH + 5 metacyc:PROTON + metacyc:SO3  (cell)

50. metacyc:RXN-8315 (META51297)
   metacyc:PROTON + metacyc:SO3 <-> metacyc:HSO3  (cell)

51. metacyc:RXN-1223 (META51826)
   metacyc:CPD-12575 + metacyc:PROTON + metacyc:SO3 -> metacyc:UDP-SULFOQUINOVOSE + metacyc:WATER  (cell)

52. metacyc:3.4.11.18-RXN (META41798)
   metacyc:Protein-With-N-Terminal-Met + metacyc:WATER -> metacyc:MET + metacyc:Peptides  (cell)

53. metacyc:3.4.24.33-RXN (META41829)
   metacyc:General-Protein-Substrates <-> metacyc:Peptides  (cell)

54. metacyc:3.4.21.61-RXN (META42930)
   metacyc:General-Protein-Substrates <-> metacyc:Peptides  (cell)

55. metacyc:3.4.22.1-RXN (META43064)
   metacyc:General-Protein-Substrates <-> metacyc:Peptides  (cell)

56. metacyc:3.4.21.87-RXN (META44315)
   metacyc:General-Protein-Substrates <-> metacyc:Peptides  (cell)

57. metacyc:3.4.24.64-RXN (META44503)
   metacyc:Mitochondrial-Preproteins <-> metacyc:Processed-Mitochondrial-Proteins + metacyc:Peptides  (cell)

58. metacyc:RXN0-3201 (META44611)
   metacyc:cleaved-lipoprotein-signal-peptide + metacyc:WATER <-> metacyc:Peptides  (cell)

59. metacyc:3.4.22.15-RXN (META45652)
   metacyc:General-Protein-Substrates <-> metacyc:Peptides  (cell)

60. metacyc:3.4.21.92-RXN (META45824)
   metacyc:General-Protein-Substrates <-> metacyc:Peptides  (cell)

61. metacyc:3.4.22.16-RXN (META46394)
   metacyc:General-Protein-Substrates <-> metacyc:Peptides  (cell)

62. metacyc:3.4.23.34-RXN (META46521)
   metacyc:General-Protein-Substrates <-> metacyc:Peptides  (cell)

63. metacyc:3.4.21.53-RXN (META46628)
   metacyc:General-Protein-Substrates <-> metacyc:Peptides  (cell)

64. metacyc:3.4.11.5-RXN (META47154)
   metacyc:L-PROLYL-PEPTIDES + metacyc:WATER <-> metacyc:Peptides + metacyc:PRO  (cell)

65. metacyc:3.4.22.34-RXN (META47725)
   metacyc:General-Protein-Substrates <-> metacyc:Peptides  (cell)

66. metacyc:3.4.24.55-RXN (META47845)
   metacyc:General-Protein-Substrates + metacyc:WATER <-> metacyc:Peptides  (cell)

67. metacyc:3.4.21.26-RXN (META47997)
   metacyc:General-Protein-Substrates <-> metacyc:Peptides  (cell)

68. metacyc:3.4.24.56-RXN (META48430)
   metacyc:POLYPEPTIDE <-> metacyc:Peptides  (cell)

69. metacyc:3.4.14.10-RXN (META48695)
   metacyc:POLYPEPTIDE + metacyc:WATER <-> metacyc:Peptides + metacyc:TRIPEPTIDES  (cell)

70. metacyc:3.4.24.70-RXN (META48753)
   metacyc:OLIGOPEPTIDES <-> metacyc:Peptides  (cell)

71. metacyc:3.4.11.9-RXN (META48920)
   metacyc:Peptides + metacyc:WATER <-> metacyc:Peptides + metacyc:Amino-Acids-20  (cell)

72. metacyc:3.4.24.57-RXN (META49017)
   metacyc:O-Sialoglycoproteins + metacyc:WATER <-> metacyc:Peptides  (cell)

73. metacyc:3.4.21.4-RXN (META49773)
   metacyc:General-Protein-Substrates <-> metacyc:Peptides  (cell)

74. metacyc:3.4.22.37-RXN (META49938)
   metacyc:General-Protein-Substrates <-> metacyc:Peptides  (cell)

75. metacyc:3.4.23.1-RXN (META50081)
   metacyc:General-Protein-Substrates <-> metacyc:Peptides  (cell)

76. metacyc:3.4.25.1-RXN (META52250)
   metacyc:General-Protein-Substrates <-> metacyc:Peptides  (cell)

77. metacyc:DISULISOM-RXN (META52253)
   metacyc:General-Protein-Substrates <-> metacyc:Peptides  (cell)

78. metacyc:RXN-11693 (META52260)
   metacyc:RAD21-Cohesin-Subunits <-> metacyc:Peptides  (cell)

79. metacyc:GAMMA-GLUTAMYLTRANSFERASE-RXN (META52307)
   metacyc:Amino-Acids + metacyc:5-L-GLUTAMYL-PEPTIDE <-> metacyc:Peptides + metacyc:5-L-GLUTAMYL-AMINO-ACID  (cell)

80. metacyc:CARBOXYPEPTIDASE-A-RXN (META52565)
   metacyc:Peptides + metacyc:WATER <-> metacyc:Peptides + metacyc:L-2-AMINO-ACID  (cell)

81. metacyc:3.4.11.1-RXN (META52915)
   metacyc:Peptides + metacyc:WATER -> metacyc:Amino-Acids-20 + metacyc:Peptides  (cell)

82. metacyc:PYROGLUTAMYL-PEPTIDASE-I-RXN (META52976)
   metacyc:WATER + metacyc:5-OXOPROLYL-PEPTIDE <-> metacyc:5-OXOPROLINE + metacyc:Peptides  (cell)

83. metacyc:5-OXOPROLINASE-ATP-HYDROLYSING-RXN (META48582)
   2 metacyc:WATER + metacyc:5-OXOPROLINE + metacyc:ATP -> metacyc:ADP + metacyc:GLT + metacyc:PROTON + metacyc:Pi  (cell)

84. metacyc:MYOSIN-LIGHT-CHAIN-PHOSPHATASE-RXN (META42473)
   metacyc:CPD-8563 + metacyc:WATER <-> 2 metacyc:PROTON + metacyc:CPD-8564 + metacyc:Pi  (cell)

85. metacyc:2.7.11.18-RXN (META46892)
   metacyc:ATP + metacyc:PROTON + metacyc:CPD-8564 <-> metacyc:ADP + metacyc:CPD-8563  (cell)

86. metacyc:GUANYL-KIN-RXN (META42636)
   metacyc:ATP + metacyc:GMP <-> metacyc:ADP + metacyc:GDP  (cell)

87. metacyc:GDPPYPHOSKIN-RXN (META42327)
   metacyc:ATP + metacyc:GDP -> metacyc:AMP + metacyc:GUANOSINE-5DP-3DP  (cell)

88. metacyc:PPGPPSYN-RXN (META45631)
   metacyc:GUANOSINE-5DP-3DP + metacyc:WATER -> metacyc:GDP + metacyc:PROTON + metacyc:PPI  (cell)

89. metacyc:OROPRIBTRANS-RXN (META43041)
   metacyc:PPI + metacyc:OROTIDINE-5-PHOSPHATE <-> metacyc:PRPP + metacyc:OROTATE  (cell)

90. metacyc:RXN0-6490 (META53075)
   metacyc:OROTATE + 2 metacyc:PROTON + 2 metacyc:E- <-> metacyc:DI-H-OROTATE  (cell)

91. metacyc:DIHYDROOROTATE-DEHYDROGENASE-RXN (META44034)
   metacyc:ETR-Quinones + metacyc:DI-H-OROTATE -> metacyc:OROTATE + metacyc:ETR-Quinols  (cell)

92. metacyc:RXN-12242 (META49975)
   2 metacyc:ETR-Quinones + metacyc:CPD-7526 <-> metacyc:CPD-7496 + 2 metacyc:ETR-Quinols  (cell)

93. metacyc:RXN-8042 (META51669)
   metacyc:CPD-7496 -> metacyc:CPD1F-114  (cell)

94. metacyc:RXN1F-147 (META43716)
   metacyc:CPD1F-114 <-> metacyc:CPD1F-115  (cell)

95. metacyc:RXN1F-148 (META44442)
   metacyc:CPD1F-115 -> metacyc:CPD1F-118  (cell)

96. metacyc:RXN-8028 (META47821)
   metacyc:CPD1F-115 -> metacyc:CPD-7414  (cell)

97. metacyc:RXN1F-150 (META50931)
   metacyc:CPD1F-114 -> metacyc:CPD1F-126  (cell)

98. metacyc:RXN1F-151 (META51663)
   metacyc:CPD1F-126 -> metacyc:CPD1F-129  (cell)

99. metacyc:RXN0-5260 (META50904)
   metacyc:ETR-Quinones + metacyc:GLYCEROL-3P <-> metacyc:ETR-Quinols + metacyc:DIHYDROXY-ACETONE-PHOSPHATE  (cell)

100. metacyc:QUINOLINATE-SYNTHA-RXN (META45034)
   metacyc:DIHYDROXY-ACETONE-PHOSPHATE + metacyc:IMINOASPARTATE -> metacyc:Pi + 2 metacyc:WATER + metacyc:QUINOLINATE  (cell)

101. metacyc:3-CH3-2-OXOBUTANOATE-OH-CH3-XFER-RXN (META41818)
   metacyc:METHYLENE-THF + metacyc:WATER + metacyc:2-KETO-ISOVALERATE <-> metacyc:THF + metacyc:2-DEHYDROPANTOATE  (cell)

102. metacyc:2-DEHYDROPANTOATE-REDUCT-RXN (META44883)
   metacyc:NADPH + metacyc:PROTON + metacyc:2-DEHYDROPANTOATE -> metacyc:L-PANTOATE + metacyc:NADP  (cell)

103. metacyc:ISOCITDEH-RXN (META42477)
   metacyc:THREO-DS-ISO-CITRATE + metacyc:NADP <-> metacyc:2-KETOGLUTARATE + metacyc:NADPH + metacyc:CARBON-DIOXIDE  (cell)

104. metacyc:FATTY-ACID-SYNTHASE-RXN (META43891)
   metacyc:PROTON + metacyc:MALONYL-COA + metacyc:ACETYL-COA + metacyc:NADPH <-> metacyc:NADP + metacyc:Long-Chain-Fatty-Acids + metacyc:CARBON-DIOXIDE + metacyc:CO-A  (cell)

105. metacyc:RXN0-6375 (META44248)
   2 metacyc:PROTON + metacyc:CARBON-DIOXIDE + 2 metacyc:E- + metacyc:ACET <-> metacyc:WATER + metacyc:PYRUVATE  (cell)

106. metacyc:S-ADENMETSYN-RXN (META41899)
   metacyc:ATP + metacyc:MET + metacyc:WATER -> metacyc:S-ADENOSYLMETHIONINE + metacyc:PPI + metacyc:Pi  (cell)

107. metacyc:ADENYLOSUCCINATE-SYNTHASE-RXN (META42637)
   metacyc:IMP + metacyc:GTP + metacyc:L-ASPARTATE <-> metacyc:GDP + 2 metacyc:PROTON + metacyc:Pi + metacyc:ADENYLOSUCC  (cell)

108. metacyc:RXN-14195 (META42808)
   metacyc:DATP + 2 metacyc:WATER <-> metacyc:DAMP + 2 metacyc:Pi + 2 metacyc:PROTON  (cell)

109. metacyc:ASPARTATE-SEMIALDEHYDE-DEHYDROGENASE-RXN (META42884)
   metacyc:L-ASPARTATE-SEMIALDEHYDE + metacyc:NADP + metacyc:Pi <-> metacyc:L-BETA-ASPARTYL-P + metacyc:NADPH + metacyc:PROTON  (cell)

110. metacyc:RXN-14194 (META41915)
   metacyc:FAD + metacyc:PROTON + metacyc:PALMITYL-COA <-> metacyc:FADH2 + metacyc:CPD0-2117  (cell)

111. metacyc:RXN-14119 (META42533)
   metacyc:SUC + metacyc:FAD + metacyc:PROTON <-> metacyc:FUM + metacyc:FADH2  (cell)

112. metacyc:RXN-14229 (META45459)
   metacyc:FAD + metacyc:PROTON + metacyc:CPD-196 <-> metacyc:FADH2 + metacyc:CPD0-2108  (cell)

113. metacyc:RXN-14130 (META48941)
   metacyc:FAD + metacyc:PROTON + metacyc:CPD-10267 <-> metacyc:FADH2 + metacyc:T2-DECENOYL-COA  (cell)

114. metacyc:RXN-13616 (META49346)
   metacyc:T2-DECENOYL-COA + metacyc:WATER -> metacyc:CPD0-2244  (cell)

115. metacyc:RXN-12490 (META45452)
   metacyc:NAD + metacyc:CPD0-2244 -> metacyc:NADH + metacyc:PROTON + metacyc:CPD0-2123  (cell)

116. metacyc:RXN-13617 (META50113)
   metacyc:CPD0-2123 + metacyc:CO-A -> metacyc:CPD-196 + metacyc:ACETYL-COA  (cell)

117. metacyc:ACETATE--COA-LIGASE-RXN (META43191)
   metacyc:ATP + metacyc:ACET + metacyc:CO-A <-> metacyc:AMP + metacyc:PPI + metacyc:ACETYL-COA  (cell)

118. metacyc:FATTY-ACYL-COA-SYNTHASE-RXN (META44477)
   metacyc:NADH + metacyc:PROTON + metacyc:MALONYL-COA + metacyc:ACETYL-COA + metacyc:NADPH <-> metacyc:NAD + metacyc:Long-Chain-Acyl-CoAs + metacyc:CO-A + metacyc:NADP + metacyc:CARBON-DIOXIDE  (cell)

119. metacyc:RXN-13158 (META44515)
   metacyc:NAD + metacyc:2-D-THREO-HYDROXY-3-CARBOXY-ISOCAPROATE <-> metacyc:NADH + metacyc:2K-4CH3-PENTANOATE + metacyc:CARBON-DIOXIDE  (cell)

120. metacyc:LEUCINE-DEHYDROGENASE-RXN (META42840)
   metacyc:LEU + metacyc:NAD + metacyc:WATER <-> metacyc:NADH + metacyc:2K-4CH3-PENTANOATE + 2 metacyc:PROTON + metacyc:AMMONIA  (cell)

121. metacyc:ARGININE-DEIMINASE-RXN (META42094)
   metacyc:ARG + metacyc:WATER <-> metacyc:L-CITRULLINE + metacyc:PROTON + metacyc:AMMONIA  (cell)

122. metacyc:1.4.3.19-RXN (META43386)
   metacyc:GLY + metacyc:OXYGEN-MOLECULE + metacyc:WATER <-> metacyc:GLYOX + metacyc:HYDROGEN-PEROXIDE + metacyc:PROTON + metacyc:AMMONIA  (cell)

123. metacyc:GLUTAMATE-DEHYDROGENASE-RXN (META44261)
   metacyc:GLT + metacyc:NAD + metacyc:WATER <-> metacyc:NADH + 2 metacyc:PROTON + metacyc:AMMONIA + metacyc:2-KETOGLUTARATE  (cell)

124. metacyc:OHMETHYLBILANESYN-RXN (META44419)
   metacyc:WATER + 4 metacyc:PORPHOBILINOGEN <-> 4 metacyc:PROTON + metacyc:HYDROXYMETHYLBILANE + 4 metacyc:AMMONIA  (cell)

125. metacyc:NAD-SYNTH-NH3-RXN (META44686)
   metacyc:ATP + metacyc:DEAMIDO-NAD + metacyc:AMMONIA -> metacyc:AMP + metacyc:PPI + metacyc:NAD  (cell)

126. metacyc:RXN-13162 (META43376)
   metacyc:NADH-P-OR-NOP + 2 metacyc:FARNESYL-PP + metacyc:PROTON <-> 2 metacyc:PPI + metacyc:NAD-P-OR-NOP + metacyc:SQUALENE  (cell)

127. metacyc:SQUALENE-MONOOXYGENASE-RXN (META43481)
   metacyc:NADPH + metacyc:PROTON + metacyc:SQUALENE + metacyc:OXYGEN-MOLECULE -> metacyc:EPOXYSQUALENE + metacyc:NADP + metacyc:WATER  (cell)

128. metacyc:BISPHOSPHOGLYCERATE-PHOSPHATASE-RXN (META41908)
   metacyc:23-DIPHOSPHOGLYCERATE + metacyc:WATER -> metacyc:Pi + metacyc:G3P  (cell)

129. metacyc:RXN-14214 (META42891)
   metacyc:DATP + metacyc:WATER <-> metacyc:DADP + metacyc:Pi + metacyc:PROTON  (cell)

130. metacyc:RXN0-4261 (META43122)
   metacyc:ATP + metacyc:Supercoiled-Duplex-DNAs <-> metacyc:ADP + metacyc:Single-Stranded-DNAs + metacyc:Pi  (cell)

131. metacyc:RXN0-5021 (META51795)
   metacyc:Single-Stranded-DNAs <-> metacyc:Short-RNA-Fragments  (cell)

132. metacyc:PGPPHOSPHA-RXN (META43256)
   metacyc:L-1-PHOSPHATIDYL-GLYCEROL-P + metacyc:WATER <-> metacyc:L-1-PHOSPHATIDYL-GLYCEROL + metacyc:Pi  (cell)

133. metacyc:NUCLEOSIDE-DIPHOSPHATASE-RXN (META43257)
   metacyc:Nucleoside-Diphosphates + metacyc:WATER <-> metacyc:Nucleoside-Monophosphates + metacyc:PROTON + metacyc:Pi  (cell)

134. metacyc:RXN-14208 (META43378)
   metacyc:DGTP + 2 metacyc:WATER <-> metacyc:DGMP + 2 metacyc:Pi + 2 metacyc:PROTON  (cell)

135. metacyc:TREHALOSEPHOSPHA-RXN (META43658)
   metacyc:TREHALOSE-6P + metacyc:WATER <-> metacyc:TREHALOSE + metacyc:Pi  (cell)

136. metacyc:THYMIDINE-TRIPHOSPHATASE-RXN (META43686)
   metacyc:TTP + metacyc:WATER <-> metacyc:TDP + metacyc:Pi + metacyc:PROTON  (cell)

137. metacyc:RXN-14227 (META43754)
   metacyc:WATER + metacyc:NICOTINATE_NUCLEOTIDE <-> metacyc:CPD-8259 + metacyc:Pi  (cell)

138. metacyc:RXN-8443 (META43937)
   metacyc:ATP + metacyc:CPD-8259 -> metacyc:ADP + metacyc:NICOTINATE_NUCLEOTIDE + metacyc:PROTON  (cell)

139. metacyc:NICONUCADENYLYLTRAN-RXN (META51275)
   metacyc:ATP + metacyc:PROTON + metacyc:NICOTINATE_NUCLEOTIDE -> metacyc:PPI + metacyc:DEAMIDO-NAD  (cell)

140. metacyc:NAD-SYNTH-GLN-RXN (META43956)
   metacyc:GLN + metacyc:DEAMIDO-NAD + metacyc:WATER + metacyc:ATP -> metacyc:AMP + metacyc:NAD + metacyc:PROTON + metacyc:PPI + metacyc:GLT  (cell)

141. metacyc:GUANYLCYC-RXN (META43541)
   metacyc:GTP <-> metacyc:CGMP + metacyc:PPI  (cell)

142. metacyc:RXN66-484 (META44395)
   metacyc:ATP + metacyc:PRISTANATE + metacyc:CO-A <-> metacyc:AMP + metacyc:CPD-14675 + metacyc:PPI  (cell)

143. metacyc:PRPPAMIDOTRANS-RXN (META44711)
   metacyc:GLT + metacyc:PPI + metacyc:5-P-BETA-D-RIBOSYL-AMINE <-> metacyc:PRPP + metacyc:GLN + metacyc:WATER  (cell)

144. metacyc:RXN-10779 (META41918)
   metacyc:CYS + metacyc:5-HYDROXYINDOLE_ACETALDEHYDE <-> metacyc:WATER + metacyc:CPD-11670  (cell)

145. metacyc:ACETYLORNDEACET-RXN (META41928)
   metacyc:N-ALPHA-ACETYLORNITHINE + metacyc:WATER <-> metacyc:L-ORNITHINE + metacyc:ACET  (cell)

146. metacyc:3.1.1.47-RXN (META43406)
   metacyc:Alkyl-acetyl-glycero-phosphocholines + metacyc:WATER <-> metacyc:1-Alkyl-sn-glycero-3-phosphocholines + metacyc:PROTON + metacyc:ACET  (cell)

147. metacyc:RXN66-281 (META41917)
   metacyc:NADH-P-OR-NOP + metacyc:CPD-465 + metacyc:PROTON -> metacyc:NAD-P-OR-NOP + metacyc:PPI + metacyc:SQUALENE  (cell)

148. metacyc:2.7.7.13-RXN (META44978)
   metacyc:GTP + metacyc:MANNOSE-1P + metacyc:PROTON <-> metacyc:GDP-MANNOSE + metacyc:PPI  (cell)

149. metacyc:RXN1F-66 (META45235)
   metacyc:CHLOROPHYLLIDE-A + metacyc:PHYTYL-PYROPHOSPHATE + metacyc:PROTON <-> metacyc:CHLOROPHYLL-A + metacyc:PPI  (cell)

150. metacyc:ACETOACETATE--COA-LIGASE-RXN (META45428)
   metacyc:ATP + metacyc:CO-A + metacyc:3-KETOBUTYRATE <-> metacyc:PPI + metacyc:AMP + metacyc:ACETOACETYL-COA  (cell)

151. metacyc:HYDROXYMETHYLGLUTARYL-COA-SYNTHASE-RXN (META48637)
   metacyc:ACETOACETYL-COA + metacyc:ACETYL-COA + metacyc:WATER <-> metacyc:PROTON + metacyc:3-HYDROXY-3-METHYL-GLUTARYL-COA + metacyc:CO-A  (cell)

152. metacyc:2-KETO-ADIPATE-DEHYDROG-RXN (META42363)
   metacyc:CO-A + metacyc:2K-ADIPATE + metacyc:NAD -> metacyc:NADH + metacyc:GLUTARYL-COA + metacyc:CARBON-DIOXIDE  (cell)

153. metacyc:DIPHOSPHOMEVALONTE-DECARBOXYLASE-RXN (META44521)
   metacyc:ATP + metacyc:CPD-641 <-> metacyc:Pi + metacyc:CARBON-DIOXIDE + metacyc:DELTA3-ISOPENTENYL-PP + metacyc:ADP  (cell)

154. metacyc:FARNESYLTRANSTRANSFERASE-RXN (META42120)
   metacyc:FARNESYL-PP + metacyc:DELTA3-ISOPENTENYL-PP -> metacyc:GERANYLGERANYL-PP + metacyc:PPI  (cell)

155. metacyc:ARGSUCCINSYN-RXN (META45623)
   metacyc:ATP + metacyc:L-CITRULLINE + metacyc:L-ASPARTATE <-> metacyc:PROTON + metacyc:PPI + metacyc:L-ARGININO-SUCCINATE + metacyc:AMP  (cell)

156. metacyc:ARGSUCCINLYA-RXN (META45038)
   metacyc:L-ARGININO-SUCCINATE <-> metacyc:ARG + metacyc:FUM  (cell)

157. metacyc:SUCCINATE-DEHYDROGENASE-UBIQUINONE-RXN (META42187)
   metacyc:Ubiquinones + metacyc:SUC <-> metacyc:Ubiquinols + metacyc:FUM  (cell)

158. metacyc:AMPSYN-RXN (META44303)
   metacyc:ADENYLOSUCC <-> metacyc:AMP + metacyc:FUM  (cell)

159. metacyc:SUCC-FUM-OXRED-RXN (META45895)
   metacyc:Acceptor + metacyc:SUC <-> metacyc:FUM + metacyc:Donor-H2  (cell)

160. metacyc:R601-RXN (META47190)
   metacyc:Menaquinols + metacyc:FUM <-> metacyc:Menaquinones + metacyc:SUC  (cell)

161. metacyc:1.14.11.18-RXN (META46389)
   metacyc:2-KETOGLUTARATE + metacyc:OXYGEN-MOLECULE + metacyc:CPD-206 <-> metacyc:2-HYDROXYPHYTANOYL-COA + metacyc:SUC + metacyc:CARBON-DIOXIDE  (cell)

162. metacyc:PYRUVDEH-RXN (META45161)
   metacyc:PYRUVATE + metacyc:NAD + metacyc:CO-A <-> metacyc:NADH + metacyc:ACETYL-COA + metacyc:CARBON-DIOXIDE  (cell)

163. metacyc:UREASE-RXN (META45844)
   metacyc:UREA + metacyc:WATER <-> metacyc:CARBON-DIOXIDE + 2 metacyc:AMMONIA  (cell)

164. metacyc:RXN-11784 (META45009)
   metacyc:CADAVERINE + metacyc:OXYGEN-MOLECULE + metacyc:WATER <-> metacyc:HYDROGEN-PEROXIDE + metacyc:PROTON + metacyc:AMMONIA + metacyc:CPD-12763  (cell)

165. metacyc:DIPHTINE--AMMONIA-LIGASE-RXN (META45184)
   metacyc:DIPHTINE + metacyc:ATP + metacyc:AMMONIA -> metacyc:DIPHTHAMIDE + metacyc:PPI + metacyc:AMP  (cell)

166. metacyc:PRTRANS-RXN (META45711)
   metacyc:PPI + metacyc:N-5-PHOSPHORIBOSYL-ANTHRANILATE <-> metacyc:PRPP + metacyc:ANTHRANILATE  (cell)

167. metacyc:ANTHRANSYN-RXN (META51194)
   metacyc:GLN + metacyc:CHORISMATE <-> metacyc:PYRUVATE + metacyc:PROTON + metacyc:ANTHRANILATE + metacyc:GLT  (cell)

168. metacyc:RXN-9510 (META41961)
   metacyc:NAD + metacyc:FMNH2 <-> metacyc:NADH + 2 metacyc:PROTON + metacyc:FMN  (cell)

169. metacyc:ALDHDEHYDROG-RXN (META42003)
   metacyc:Aldehydes + metacyc:NAD + metacyc:WATER <-> metacyc:NADH + metacyc:Carboxylates + 2 metacyc:PROTON  (cell)

170. metacyc:RXN-5282 (META42038)
   metacyc:OXYGEN-MOLECULE + metacyc:NADPH + metacyc:PROTON + metacyc:MG-PROTOPORPHYRIN-MONOMETHYL-ESTER -> metacyc:NADP + metacyc:WATER + metacyc:13-HYDROXY-MAGNESIUM-PROTOPORP  (cell)

171. metacyc:KETOLACTOSE-RXN (META42018)
   metacyc:3-KETOLACTOSE + metacyc:WATER -> metacyc:GLC + metacyc:CPD-1242  (cell)

172. metacyc:TREHALA-RXN (META42471)
   metacyc:TREHALOSE + metacyc:WATER <-> metacyc:GLC + metacyc:ALPHA-GLUCOSE  (cell)

173. metacyc:3.2.1.84-RXN (META42227)
   metacyc:1-3-alpha-D-Glucans <-> metacyc:ALPHA-GLUCOSE + metacyc:1-3-alpha-D-Glucans  (cell)

174. metacyc:ALDOSE-1-EPIMERASE-RXN (META43468)
   metacyc:ALPHA-GLUCOSE <-> metacyc:GLC  (cell)

175. metacyc:3.2.1.21-RXN (META42860)
   metacyc:Beta-D-glucosides + metacyc:WATER <-> metacyc:Non-Glucosylated-Glucose-Acceptors + metacyc:GLC  (cell)

176. metacyc:GLUCDEHYDROG-RXN (META42999)
   metacyc:Ubiquinones + metacyc:GLC -> metacyc:Ubiquinols + metacyc:GLC-D-LACTONE  (cell)

177. metacyc:GLUCONOLACT-RXN (META44276)
   metacyc:GLC-D-LACTONE + metacyc:WATER -> metacyc:GLUCONATE + metacyc:PROTON  (cell)

178. metacyc:RXN-12332 (META42084)
   metacyc:NAD + metacyc:CPD-6082 + metacyc:WATER <-> metacyc:NADH + metacyc:B-ALANINE + 2 metacyc:PROTON  (cell)

179. metacyc:BADH-RXN (META42091)
   metacyc:NAD + metacyc:WATER + metacyc:BETAINE_ALDEHYDE <-> metacyc:NADH + 2 metacyc:PROTON + metacyc:BETAINE  (cell)

180. metacyc:RXN-13405 (META43958)
   2 metacyc:S-ADENOSYLMETHIONINE + metacyc:SARCOSINE <-> 2 metacyc:ADENOSYL-HOMO-CYS + metacyc:BETAINE + 2 metacyc:PROTON  (cell)

181. metacyc:RXN-6081 (META42131)
   metacyc:Acceptor + metacyc:PROTON + metacyc:2-ACETO-LACTATE -> metacyc:CARBON-DIOXIDE + metacyc:Donor-H2 + metacyc:DIACETYL  (cell)

182. metacyc:RIBULOSE-BISPHOSPHATE-CARBOXYLASE-RXN (META45956)
   2 metacyc:G3P + 2 metacyc:PROTON <-> metacyc:D-RIBULOSE-15-P2 + metacyc:WATER + metacyc:CARBON-DIOXIDE  (cell)

183. metacyc:RXN-8743 (META42067)
   metacyc:CPD-8973 + metacyc:WATER -> metacyc:P-NITROPHENOL + metacyc:CPD-8974 + 2 metacyc:PROTON  (cell)

184. metacyc:RXN-8093 (META42192)
   metacyc:OXYGEN-MOLECULE + metacyc:GERANIAL + metacyc:WATER <-> metacyc:PROTON + metacyc:CPD-7618 + metacyc:HYDROGEN-PEROXIDE  (cell)

185. metacyc:RXN-8094 (META42921)
   metacyc:CPD-7620 + metacyc:OXYGEN-MOLECULE + metacyc:WATER <-> metacyc:PROTON + metacyc:CPD-7619 + metacyc:HYDROGEN-PEROXIDE  (cell)

186. metacyc:RXN-12540 (META42976)
   metacyc:FE+2 + metacyc:HYDROGEN-PEROXIDE -> metacyc:CPD-12377 + metacyc:FE+3 + metacyc:OH  (cell)

187. metacyc:FERRIC-CHELATE-REDUCTASE-RXN (META46952)
   2 metacyc:FE+3 + metacyc:NADH -> metacyc:NAD + metacyc:PROTON + 2 metacyc:FE+2  (cell)

188. metacyc:PROTOHEMEFERROCHELAT-RXN (META43527)
   metacyc:PROTOPORPHYRIN_IX + metacyc:FE+2 -> metacyc:PROTOHEME + 2 metacyc:PROTON  (cell)

189. metacyc:2.4.2.38-RXN (META42195)
   metacyc:UDP-D-XYLOSE + metacyc:N4-N-ACETYL-BETA-D-GLUCOSAMINYL-12 <-> metacyc:UDP + metacyc:N4-N-ACETYL-BETA-D-GLUCOSAMINYL-X + metacyc:PROTON  (cell)

190. metacyc:2.4.1.151-RXN (META42224)
   metacyc:CPD-14553 + metacyc:B-D-Gal-14-B-D-NAcGln-Glglycopeptides <-> metacyc:ALPHA-D-GALACTOSYL-ETCETERA-GLUCOSAMINYL + metacyc:PROTON + metacyc:UDP  (cell)

191. metacyc:RXN0-2044 (META42265)
   metacyc:NAD + metacyc:3-HYDROXYADIPYL-COA <-> metacyc:NADH + metacyc:PROTON + metacyc:3-KETO-ADIPYL-COA  (cell)

192. metacyc:RXN-11929 (META42295)
   metacyc:CPD-12868 + metacyc:NADPH + metacyc:PROTON -> metacyc:NADP + metacyc:CYCLOEUCALENOL  (cell)

193. metacyc:CYCLOEUCALENOL-CYCLOISOMERASE-RXN (META44470)
   metacyc:CYCLOEUCALENOL -> metacyc:OBTUSIFOLIOL  (cell)

194. metacyc:1.14.13.70-RXN (META45251)
   3 metacyc:OXYGEN-MOLECULE + 3 metacyc:NADPH + 2 metacyc:PROTON + metacyc:OBTUSIFOLIOL -> metacyc:ALPHA-METHYL-5-ALPHA-ERGOSTA + metacyc:FORMATE + 4 metacyc:WATER + 3 metacyc:NADP  (cell)

195. metacyc:AMP-DEAMINASE-RXN (META42075)
   metacyc:AMP + metacyc:WATER -> metacyc:IMP + metacyc:AMMONIA  (cell)

196. metacyc:CARBAMATE-KINASE-RXN (META46398)
   metacyc:ATP + metacyc:CARBON-DIOXIDE + metacyc:AMMONIA <-> metacyc:ADP + metacyc:PROTON + metacyc:CARBAMOYL-P  (cell)

197. metacyc:ASPCARBTRANS-RXN (META45170)
   metacyc:L-ASPARTATE + metacyc:CARBAMOYL-P <-> metacyc:CARBAMYUL-L-ASPARTATE + metacyc:PROTON + metacyc:Pi  (cell)

198. metacyc:RXN-14215 (META43824)
   metacyc:DADP + metacyc:WATER <-> metacyc:DAMP + metacyc:Pi + metacyc:PROTON  (cell)

199. metacyc:3.6.3.44-RXN (META43919)
   metacyc:ATP + metacyc:WATER + metacyc:Xenobiotic <-> metacyc:Xenobiotic + metacyc:ADP + metacyc:Pi  (cell)

200. metacyc:3.6.4.4-RXN (META44029)
   metacyc:ATP + metacyc:WATER <-> metacyc:ADP + metacyc:Pi + metacyc:PROTON  (cell)

201. metacyc:APYRASE-RXN (META44049)
   metacyc:ATP + 2 metacyc:WATER <-> metacyc:AMP + 2 metacyc:PROTON + 2 metacyc:Pi  (cell)

202. metacyc:RXN-10939 (META44141)
   metacyc:INOSITOL-1-3-4-TRIPHOSPHATE + metacyc:WATER <-> metacyc:Pi + metacyc:D-MYO-INOSITOL-34-BISPHOSPHATE  (cell)

203. metacyc:R341-RXN (META44483)
   2 metacyc:GLN + metacyc:CPD-687 + 2 metacyc:WATER + 2 metacyc:ATP <-> 2 metacyc:ADP + 2 metacyc:PROTON + 2 metacyc:Pi + metacyc:CPD-688 + 2 metacyc:GLT  (cell)

204. metacyc:RXN-10862 (META44716)
   metacyc:ADP + metacyc:WATER <-> metacyc:AMP + metacyc:Pi + metacyc:PROTON  (cell)

205. metacyc:RXN-14216 (META44740)
   metacyc:DCTP + metacyc:WATER <-> metacyc:DCDP + metacyc:Pi + metacyc:PROTON  (cell)

206. metacyc:3-DEHYDROQUINATE-SYNTHASE-RXN (META44779)
   metacyc:3-DEOXY-D-ARABINO-HEPTULOSONATE-7-P <-> metacyc:Pi + metacyc:DEHYDROQUINATE  (cell)

207. metacyc:3-DEHYDROQUINATE-DEHYDRATASE-RXN (META44182)
   metacyc:DEHYDROQUINATE <-> metacyc:3-DEHYDRO-SHIKIMATE + metacyc:WATER  (cell)

208. metacyc:RXN-5841 (META42109)
   metacyc:NICOTINAMIDE_NUCLEOTIDE + metacyc:WATER -> metacyc:Pi + metacyc:NICOTINAMIDE_RIBOSE  (cell)

209. metacyc:ALKAPHOSPHA-RXN (META44935)
   metacyc:Orthophosphoric-Monoesters + metacyc:WATER <-> metacyc:Pi + metacyc:Alcohols  (cell)

210. metacyc:RXN-11819 (META42262)
   metacyc:RH + metacyc:Alkyl-Hydro-Peroxides <-> 2 metacyc:Alcohols  (cell)

211. metacyc:ACID-PHOSPHATASE-RXN (META46313)
   metacyc:Orthophosphoric-Monoesters + metacyc:WATER <-> metacyc:Pi + metacyc:Alcohols  (cell)

212. metacyc:ALPHA-L-FUCOSIDASE-RXN (META46736)
   metacyc:AN-ALPHA-L-FUCOSIDE + metacyc:WATER <-> metacyc:Alcohols + metacyc:L-FUCOSE  (cell)

213. metacyc:ALCOHOL-DEHYDROGENASE-NADPORNOP+-RXN (META47895)
   metacyc:NADP + metacyc:Alcohols <-> metacyc:Aldehydes + metacyc:NADPH + metacyc:PROTON  (cell)

214. metacyc:RXN-12086 (META42301)
   metacyc:CPD-13014 + metacyc:WATER <-> metacyc:BUTYRIC_ACID + metacyc:CPD-13040 + metacyc:PROTON  (cell)

215. metacyc:RXN-10813 (META42302)
   metacyc:NADH-P-OR-NOP + metacyc:OXALACETIC_ACID + metacyc:PROTON -> metacyc:NAD-P-OR-NOP + metacyc:MAL  (cell)

216. metacyc:RXNI-3 (META44826)
   metacyc:Menaquinones + metacyc:MAL -> metacyc:Menaquinols + metacyc:OXALACETIC_ACID  (cell)

217. metacyc:MALATE-DEH-RXN (META45165)
   metacyc:MAL + metacyc:NAD <-> metacyc:NADH + metacyc:PROTON + metacyc:OXALACETIC_ACID  (cell)

218. metacyc:PEPCARBOX-RXN (META45905)
   metacyc:Pi + metacyc:OXALACETIC_ACID <-> metacyc:HCO3 + metacyc:PHOSPHO-ENOL-PYRUVATE  (cell)

219. metacyc:RXN-14207 (META42449)
   metacyc:DGTP + metacyc:PYRUVATE <-> metacyc:DGDP + metacyc:PHOSPHO-ENOL-PYRUVATE + metacyc:PROTON  (cell)

220. metacyc:PEPDEPHOS-RXN (META46672)
   metacyc:ATP + metacyc:PYRUVATE <-> metacyc:ADP + metacyc:PROTON + metacyc:PHOSPHO-ENOL-PYRUVATE  (cell)

221. metacyc:DAHPSYN-RXN (META48806)
   metacyc:ERYTHROSE-4P + metacyc:WATER + metacyc:PHOSPHO-ENOL-PYRUVATE <-> metacyc:Pi + metacyc:3-DEOXY-D-ARABINO-HEPTULOSONATE-7-P  (cell)

222. metacyc:GLYRIBONUCSYN-RXN (META45068)
   metacyc:ATP + metacyc:GLY + metacyc:5-P-BETA-D-RIBOSYL-AMINE <-> metacyc:5-PHOSPHO-RIBOSYL-GLYCINEAMIDE + metacyc:PROTON + metacyc:Pi + metacyc:ADP  (cell)

223. metacyc:3.6.4.6-RXN (META45141)
   metacyc:ATP + metacyc:WATER <-> metacyc:ADP + metacyc:PROTON + metacyc:Pi  (cell)

224. metacyc:RXN-14198 (META45453)
   metacyc:DCTP + 2 metacyc:WATER <-> metacyc:DCMP + 2 metacyc:Pi + 2 metacyc:PROTON  (cell)

225. metacyc:RXN-14217 (META45519)
   metacyc:DGTP + metacyc:WATER <-> metacyc:DGDP + metacyc:Pi + metacyc:PROTON  (cell)

226. metacyc:DOLICHYLDIPHOSPHATASE-RXN (META45671)
   metacyc:CPD-224 + metacyc:WATER <-> metacyc:PROTON + metacyc:DOLICHOLP + metacyc:Pi  (cell)

227. metacyc:2.4.1.117-RXN (META41892)
   metacyc:UDP-GLUCOSE + metacyc:DOLICHOLP -> metacyc:CPD-166 + metacyc:UDP  (cell)

228. metacyc:2.4.1.229-RXN (META42834)
   metacyc:Protein-hydroxyprolines + metacyc:UDP-N-ACETYL-D-GLUCOSAMINE <-> metacyc:CPD-6242 + metacyc:PROTON + metacyc:UDP  (cell)

229. metacyc:UROPORIIIMETHYLTRANSA-RXN (META42401)
   metacyc:UROPORPHYRINOGEN-III + metacyc:S-ADENOSYLMETHIONINE <-> metacyc:CPD-9038 + metacyc:ADENOSYL-HOMO-CYS + metacyc:PROTON  (cell)

230. metacyc:RXN-13417 (META42409)
   metacyc:N-4-aminobutylidene-eIF5A-lysine + metacyc:NADH + metacyc:PROTON <-> metacyc:CPD-9973 + metacyc:NAD  (cell)

231. metacyc:DNA-LIGASE-NAD+-RXN (META41958)
   metacyc:DEOXYNUCLEOTIDESM + metacyc:DNA-N + metacyc:NAD -> metacyc:DEOXYNUCLEOTIDESM + metacyc:NICOTINAMIDE_NUCLEOTIDE + metacyc:AMP  (cell)

232. metacyc:AMP-DEPHOSPHORYLATION-RXN (META42829)
   metacyc:AMP + metacyc:WATER -> metacyc:ADENOSINE + metacyc:Pi  (cell)

233. metacyc:RXN-6283 (META45872)
   metacyc:FORMYL-THF-GLU-N + metacyc:ADP + metacyc:Pi <-> metacyc:ATP + metacyc:THF-GLU-N + metacyc:FORMATE  (cell)

234. metacyc:RXN-11881 (META47164)
   3 metacyc:OXYGEN-MOLECULE + 3 metacyc:NADPH + 2 metacyc:PROTON + metacyc:CPD-12852 <-> metacyc:CPD-12853 + metacyc:FORMATE + 4 metacyc:WATER + 3 metacyc:NADP  (cell)

235. metacyc:GLYOXIII-RXN (META42143)
   metacyc:WATER + metacyc:METHYL-GLYOXAL -> metacyc:D-LACTATE + metacyc:PROTON  (cell)

236. metacyc:RXN-12588 (META42444)
   metacyc:Sulfur-Acceptors + metacyc:CYS + metacyc:PROTON <-> metacyc:Sulfurated-Sulfur-Acceptors + metacyc:L-ALPHA-ALANINE  (cell)

237. metacyc:ALANINE-AMINOTRANSFERASE-RXN (META43302)
   metacyc:L-ALPHA-ALANINE + metacyc:2-KETOGLUTARATE <-> metacyc:GLT + metacyc:PYRUVATE  (cell)

238. metacyc:L-LACTATE-DEHYDROGENASE-RXN (META42460)
   metacyc:L-LACTATE + metacyc:NAD <-> metacyc:PYRUVATE + metacyc:NADH + metacyc:PROTON  (cell)

239. metacyc:ARYLSULFAT-RXN (META42458)
   metacyc:Aryl-Sulfate + metacyc:WATER <-> metacyc:Aryl-Alcohol + metacyc:PROTON + metacyc:SULFATE  (cell)

240. metacyc:CDPDIGLYSYN-RXN (META42488)
   metacyc:L-PHOSPHATIDATE + metacyc:CTP + metacyc:PROTON -> metacyc:PPI + metacyc:CDPDIACYLGLYCEROL  (cell)

241. metacyc:6.3.4.11-RXN (META46035)
   metacyc:BIOTIN + metacyc:ATP + metacyc:Apo-3-methylcrotonoyl-CoA-carbon-dioxide <-> metacyc:3-methylcrotonoyl-CoA-carbon-dioxide + metacyc:AMP + metacyc:PPI  (cell)

242. metacyc:MRNA-GUANYLYLTRANSFERASE-RXN (META46839)
   metacyc:GTP + metacyc:PROTON + metacyc:CPD-8630 <-> metacyc:PPI + metacyc:CPD-8631  (cell)

243. metacyc:GMP-SYN-GLUT-RXN (META46840)
   metacyc:ATP + metacyc:GLN + metacyc:WATER + metacyc:XANTHOSINE-5-PHOSPHATE <-> metacyc:GMP + metacyc:GLT + 2 metacyc:PROTON + metacyc:PPI + metacyc:AMP  (cell)

244. metacyc:2.5.1.60-RXN (META48050)
   metacyc:PROT-CYS + 2 metacyc:GERANYLGERANYL-PP <-> 2 metacyc:PPI + 2 metacyc:S-GERANYLGERANYL-PROTEIN  (cell)

245. metacyc:ATPPHOSPHORIBOSYLTRANS-RXN (META48513)
   metacyc:PHOSPHORIBOSYL-ATP + metacyc:PPI <-> metacyc:ATP + metacyc:PRPP  (cell)

246. metacyc:URACIL-PRIBOSYLTRANS-RXN (META43128)
   metacyc:URACIL + metacyc:PRPP -> metacyc:UMP + metacyc:PPI  (cell)

247. metacyc:GPPSYN-RXN (META48636)
   metacyc:CPD-4211 + metacyc:DELTA3-ISOPENTENYL-PP <-> metacyc:GERANYL-PP + metacyc:PPI  (cell)